Nucleotide metabolism in Homo sapiens
Subsystem of blankName (QuantitativeBiology/ai-hackathon-humangem), a genome-scale metabolic model of Homo sapiens. It holds 125 reactions and 151 genes.

1. MAR03965, EC 3.6.1.23
   dUDP + H2O → dUMP + H+ + Pi  (cytosol)
   Genes: DUT

2. ATP:dUMP phosphotransferase (MAR03968), EC 2.7.4.9
   ADP + dUDP ⇌ ATP + dUMP  (cytosol)
   Genes: DTYMK

3. ATP diphosphohydrolase (diphosphate-forming) (MAR03966), EC 3.6.1.19
   ATP + H2O → AMP + H+ + PPi  (mitochondria)
   Genes: ITPA

4. ADP phosphohydrolase (MAR03999), EC 3.6.1.5
   ADP + H2O → AMP + H+ + Pi  (extracellular)
   Genes: ENTPD1 or ENTPD3 or ENTPD8
   Evidence: PMID 11278936

5. ATP:CMP phosphotransferase (MAR04026), EC 2.7.4.14
   ADP + CDP ⇌ ATP + CMP  (mitochondria)
   Genes: CMPK2
   Evidence: PMID 10462544, 11912132, 132087, 7581800, 8867780

6. ATP:thymidine 5'-phosphotransferase (MAR04054), EC 2.7.1.21
   ATP + thymidine → ADP + dTMP + H+  (cytosol)
   Genes: TK1
   Evidence: PMID 1063125, 14519855, 3457791

7. UTP phosphohydrolase (MAR04061), EC 3.6.1.39, 3.6.1.5
   H2O + UTP → H+ + Pi + UDP  (extracellular)
   Genes: ENTPD1 or ENTPD3 or ENTPD8
   Evidence: PMID 15652174, 16752921, 17095758

8. ATP:adenosine 5'-phosphotransferase (MAR04083)
   adenosine + ATP → ADP + AMP + H+  (mitochondria)
   Genes: ADK or DCK

9. GTP phosphohydrolase (MAR04136), EC 3.6.5.1, 3.6.5.2, 3.6.5.3, 3.6.5.4, 3.6.5.5, 3.6.5.6
   GTP + H2O → GDP + H+ + Pi  (extracellular)
   Genes: ENTPD2 or DNM2 or DNM1L or EEF1A2 or DNM1 or ENTPD1 or EFL1 or EEF1A1 or GFM2 or EEF2 or ENTPD3 or GFM1 or CANT1 or TUFM or ENTPD5 or ENTPD8 or ENTPD4 or ENTPD6 or DNM3
   Evidence: PMID 15652174, 16752921, 17095758

10. ATP:cytidine 5'-phosphotransferase (MAR04180), EC 2.7.1.48
   ATP + cytidine → ADP + CMP + H+  (cytosol)
   Genes: UCK1 or UCK2 or UCKL1
   Evidence: PMID 132087, 64250

11. ATP:sulfate adenylyltransferase (MAR04185), EC 2.7.7.4
   ATP + H+ + sulfate → adenylyl sulfate + PPi  (cytosol)
   Genes: PAPSS1 or PAPSS2
   Evidence: PMID 10679223

12. ATP:adenylylsulfate 3'-phosphotransferase (MAR04186), EC 2.7.1.25
   adenylyl sulfate + ATP → ADP + H+ + PAPS  (cytosol)
   Genes: PAPSS1 or PAPSS2
   Evidence: PMID 10679223, 11931637

13. IDP phosphohydrolase (MAR04342), EC 3.6.1.5, 3.6.1.6
   H2O + IDP → H+ + IMP + Pi  (extracellular)
   Genes: ENTPD2 or ENTPD1 or ENTPD3 or CANT1 or ENTPD5 or ENTPD8 or ENTPD4 or ENTPD6
   Evidence: PMID 15652174, 16752921, 17095758

14. 5,6-dihydrouracil:NAD+ oxidoreductase (MAR04344), EC 1.3.1.1
   5,6-Dihydrouracil + NAD+ ⇌ H+ + NADH + uracil  (cytosol)
   Evidence: PMID 1260500

15. deoxyuridine:orthophosphate 2-deoxy-D-ribosyltransferase (MAR04680), EC 2.4.2.3
   2-deoxy-D-ribose-1-phosphate + uracil ⇌ deoxyuridine + Pi  (cytosol)
   Genes: UPP2 or UPP1
   Evidence: PMID 14038100, 14156740, 6198074, 7838140

16. ATP:deoxyuridine 5'-phosphotransferase (MAR04641), EC 2.7.1.21
   ATP + deoxyuridine → ADP + dUMP + H+  (cytosol)
   Genes: TK1
   Evidence: PMID 1063125, 16630572, 3457791

17. ATP:thymidine 5'-phosphotransferase (MAR04483), EC 2.7.1.21
   ATP + thymidine → ADP + dTMP + H+  (mitochondria)
   Genes: TK2
   Evidence: PMID 1063125, 14519855, 3457791

18. dCDP nucleotidohydrolase (MAR04516), EC 3.6.1.12
   dCDP + H2O → dCMP + H+ + Pi  (cytosol)
   Genes: DCTPP1
   Evidence: PMID 6121703

19. dCMP aminohydrolase (MAR04507), EC 3.5.4.12
   dCMP + H2O → dUMP + NH3  (cytosol)
   Genes: DCTD
   Evidence: PMID 8448179

20. MAR08450, EC 2.7.4.14
   dCDP + dGDP ⇌ dCMP + dGTP  (cytosol)
   Genes: CMPK1

21. MAR08452, EC 2.7.4.14
   2 dCDP ⇌ dCMP + dCTP  (cytosol)
   Genes: CMPK1

22. MAR08454, EC 2.7.4.14
   dADP + dCDP ⇌ dATP + dCMP  (cytosol)
   Genes: CMPK1

23. MAR07802, EC 2.7.4.3
   2 dADP ⇌ dAMP + dATP  (cytosol)
   Genes: AK5

24. MAR07869, EC 2.7.4.14
   dADP + UDP ⇌ dATP + UMP  (cytosol)
   Genes: CMPK1

25. MAR08469, EC 2.7.4.14
   CDP + dADP ⇌ CMP + dATP  (cytosol)
   Genes: CMPK1

26. MAR07863, EC 2.7.4.14
   CDP + UDP ⇌ CTP + UMP  (cytosol)
   Genes: CMPK1

27. MAR08463, EC 2.7.4.14
   CDP + dCDP ⇌ CTP + dCMP  (cytosol)
   Genes: CMPK1

28. MAR08465, EC 2.7.4.14
   2 CDP ⇌ CMP + CTP  (cytosol)
   Genes: CMPK1

29. MAR08456, EC 2.7.4.14
   dCDP + UDP ⇌ dCMP + UTP  (cytosol)
   Genes: CMPK1

30. MAR08461, EC 2.7.4.3
   dCDP + GDP ⇌ dCMP + GTP  (cytosol)
   Genes: AK5

31. MAR07865, EC 2.7.4.14
   2 UDP ⇌ UMP + UTP  (cytosol)
   Genes: CMPK1

32. MAR07867, EC 2.7.4.14
   GDP + UDP ⇌ GTP + UMP  (cytosol)
   Genes: CMPK1

33. MAR07871, EC 2.7.4.14
   dCDP + UDP ⇌ dCTP + UMP  (cytosol)
   Genes: CMPK1

34. MAR08471, EC 2.7.4.14
   CDP + dCDP ⇌ CMP + dCTP  (cytosol)
   Genes: CMPK1

35. MAR07873, EC 2.7.4.14
   dGDP + UDP ⇌ dGTP + UMP  (cytosol)
   Genes: CMPK1

36. MAR08448, EC 2.7.4.14
   CDP + dGDP ⇌ CMP + dGTP  (cytosol)
   Genes: CMPK1

37. MAR08467, EC 2.7.4.14
   CDP + UDP ⇌ CMP + UTP  (cytosol)
   Genes: CMPK1

38. ATP:deoxyguanosine 5'-phosphotransferase (MAR04601), EC 2.7.1.113
   ATP + deoxyguanosine → ADP + dGMP + H+  (mitochondria)
   Genes: DGUOK
   Evidence: PMID 15748706

39. MAR08481
   dADP + dGDP ⇌ dATP + dGMP  (mitochondria)

40. ATP:deoxyadenosine 5'-phosphotransferase (MAR04633), EC 2.7.1.76
   ATP + deoxyadenosine → ADP + dAMP + H+  (cytosol)
   Genes: ADA
   Evidence: PMID 11812127, 202960

41. 10-formyltetrahydrofolate:5'-phosphoribosylglycinamide formyltransferase (MAR04806), EC 2.1.2.2
   10-formyl-THF + GAR → H+ + N-formyl-GAR + THF  (cytosol)
   Genes: GART
   Evidence: PMID 11381136, 4084560, 9265631

42. Guanosine aminohydrolase (MAR05394), EC 3.5.4.15
   guanosine + H2O → NH3 + xanthosine  (cytosol)
   Evidence: PMID 10348987, 14725335

43. MAR07162, EC 2.7.7.8
   Pi + RNA → 0.18 ADP + 0.3 CDP + 0.34 GDP + 0.18 UDP  (cytosol)
   Genes: (POLR3G or POLR3GL) and (PAPOLA or PAPOLG or TENT2 or PAPOLB) and (TUT7 or TUT4 or TUT1) and POLR2J and POLR3B and POLR2B and POLR3E and POLR1H and POLR1A and POLR2E and POLRMT and POLR2F and POLR3H and POLR2C and POLR2I and MTPAP and POLR1B and POLR3F and POLR1E and POLR2D and POLR2K and POLR3A and POLR3K and POLR2H and POLR2G and POLR3D and POLR1C and POLR2L and POLR2A and POLR3C and POLR1D

44. MAR03967, EC 2.7.4.14
   CDP + GDP ⇌ CMP + GTP  (cytosol)
   Genes: CMPK1

45. ATP:CMP phosphotransferase (MAR04024), EC 2.7.4.14, 2.7.4.25
   ADP + CDP ⇌ ATP + CMP  (cytosol)
   Genes: CMPK1
   Evidence: PMID 10462544, 11912132, 132087, 7581800, 8867780

46. MAR07164, EC 3.1.11.2
   H2O + RNA → 0.18 AMP + 0.3 CMP + 0.34 GMP + H+ + 0.18 UMP  (cytosol)
   Genes: (RAD1 and RAD9A) or TREX2 or TREX1

47. adenosine 5'-monophosphate phosphohydrolase (MAR07713), EC 3.1.3.5
   AMP + H2O → adenosine + Pi  (lysosome)
   Genes: NT5C2 or NT5C1A or NT5C3A or NT5C or NT5E or NT5C3B or NT5C1B or NT5M

48. uridine 5'-monophosphate phosphohydrolase (MAR07716), EC 3.1.3.5
   H2O + UMP → Pi + uridine  (lysosome)
   Genes: NT5C2 or NT5C1A or NT5C3A or NT5C or NT5E or NT5C3B or NT5C1B or NT5M

49. cytidine-5'-monophosphate phosphohydrolase (MAR07721), EC 3.1.3.5
   CMP + H2O → cytidine + Pi  (lysosome)
   Genes: NT5C2 or NT5C1A or NT5C3A or NT5C or NT5E or NT5C3B or NT5C1B or NT5M

50. thymidylate 5'-phosphohydrolase (MAR07725), EC 3.1.3.-
   dTMP + H2O → Pi + thymidine  (lysosome)
   Genes: NT5C2 or NT5C1A or NT5C3A or NT5C or NT5E or NT5C3B or NT5C1B or NT5M

51. guanosine 5'-monophosphate phosphohydrolase (MAR07728), EC 3.1.3.5
   GMP + H2O → guanosine + Pi  (lysosome)
   Genes: NT5C2 or NT5C1A or NT5C3A or NT5C or NT5E or NT5C3B or NT5C1B or NT5M

52. MAR07800, EC 2.7.4.3
   ADP + GDP ⇌ AMP + GTP  (cytosol)
   Genes: AK5

53. MAR07801, EC 2.7.4.10
   ADP + GDP ⇌ AMP + GTP  (mitochondria)
   Genes: AK3

54. MAR07866, EC 2.7.4.14
   2 UDP ⇌ UMP + UTP  (nucleus)
   Genes: CMPK1

55. MAR07864, EC 2.7.4.14
   CDP + UDP ⇌ CTP + UMP  (nucleus)
   Genes: CMPK1

56. nucleoside-triphosphate:RNA nucleotidyltransferase (DNA-directed) (MAR07161), EC 2.7.7.6, 2.7.7.19, 2.7.7.52
   0.18 ATP + 0.3 CTP + 0.34 GTP + 0.18 UTP → PPi + RNA  (nucleus)
   Genes: (POLR3G or POLR3GL) and (PAPOLA or PAPOLG or TENT2 or PAPOLB) and (TUT7 or TUT4 or TUT1) and POLR2J and POLR3B and POLR2B and POLR3E and POLR1H and POLR1A and POLR2E and POLRMT and POLR2F and POLR3H and POLR2C and POLR2I and MTPAP and POLR1B and POLR3F and POLR1E and POLR2D and POLR2K and POLR3A and POLR3K and POLR2H and POLR2G and POLR3D and POLR1C and POLR2L and POLR2A and POLR3C and POLR1D

57. ATP:CDP phosphotransferase (MAR07885), EC 2.7.4.6
   ADP + CTP ⇌ ATP + CDP  (nucleus)
   Genes: NME1 or NME2

58. MAR08449, EC 2.7.4.14
   CDP + dGDP ⇌ CMP + dGTP  (nucleus)
   Genes: CMPK1

59. Deoxynucleoside triphosphate:DNA deoxynucleotidyltransferase (MAR07160), EC 2.7.7.7
   0.3 dATP + 0.2 dCTP + 0.2 dGTP + 0.3 dTTP → DNA + PPi  (nucleus)
   Genes: (POLE4 and POLE3) or (POLD1 and POLD3 and POLD2 and POLD4) or (POLA2 and POLA1) or (POLA2 and POLD1 and POLD3 and POLE2 and POLA1 and POLD2 and POLE4 and POLE3 and POLD4 and POLE) or REV3L or POLQ or POLB or POLI or RFC5 or TENT4A or POLK or POLM or POLN or POLG or POLL or POLH or POLG2

60. MAR07163, EC 3.1.11.2
   DNA + H2O → 0.3 dAMP + 0.2 dCMP + 0.2 dGMP + 0.3 dTMP + H+  (nucleus)
   Genes: (RAD1 and RAD9A) or TREX2 or TREX1

61. MAR08451, EC 2.7.4.14
   dCDP + dGDP ⇌ dCMP + dGTP  (nucleus)
   Genes: CMPK1

62. MAR08453, EC 2.7.4.14
   2 dCDP ⇌ dCMP + dCTP  (nucleus)
   Genes: CMPK1

63. MAR08455, EC 2.7.4.14
   dADP + dCDP ⇌ dATP + dCMP  (nucleus)
   Genes: CMPK1

64. MAR07870, EC 2.7.4.14
   dADP + UDP ⇌ dATP + UMP  (nucleus)
   Genes: CMPK1

65. ATP:dADP phosphotransferase (MAR07892), EC 2.7.4.6
   ADP + dATP ⇌ ATP + dADP  (nucleus)
   Genes: NME1 or NME2

66. MAR08470, EC 2.7.4.14
   CDP + dADP ⇌ CMP + dATP  (nucleus)
   Genes: CMPK1

67. MAR07868, EC 2.7.4.14
   GDP + UDP ⇌ GTP + UMP  (nucleus)
   Genes: CMPK1

68. MAR07872, EC 2.7.4.14
   dCDP + UDP ⇌ dCTP + UMP  (nucleus)
   Genes: CMPK1

69. ATP:dCDP phosphotransferase (MAR07891), EC 2.7.4.6
   ADP + dCTP ⇌ ATP + dCDP  (nucleus)
   Genes: NME1 or NME2

70. MAR08457, EC 2.7.4.14
   dCDP + UDP ⇌ dCMP + UTP  (nucleus)
   Genes: CMPK1

71. ATP:dCMP phosphotransferase (MAR08459), EC 2.7.4.14
   ADP + dCDP ⇌ ATP + dCMP  (nucleus)
   Genes: CMPK1

72. MAR08460, EC 2.7.4.14
   CDP + dCDP ⇌ CTP + dCMP  (nucleus)
   Genes: CMPK1

73. MAR08466, EC 2.7.4.14
   2 CDP ⇌ CMP + CTP  (nucleus)
   Genes: CMPK1

74. MAR08462, EC 2.7.4.14
   dCDP + GDP ⇌ dCMP + GTP  (nucleus)
   Genes: CMPK1

75. ATP:deoxycitidine 5'-phosphotransferase (MAR08478), EC 2.7.1.74
   ADP + dCMP + H+ ⇌ ATP + deoxycytidine  (nucleus)
   Genes: DCK

76. MAR08479, EC 2.7.1.74
   dCMP + H+ + UDP ⇌ deoxycytidine + UTP  (nucleus)
   Genes: DCK

77. deoxycytidine aminohydrolase (MAR08480), EC 3.5.4.5
   deoxycytidine + H2O → deoxyuridine + NH3  (nucleus)
   Genes: AICDA

78. ATP:UDP phosphotransferase (MAR07884), EC 2.7.4.6
   ADP + UTP ⇌ ATP + UDP  (nucleus)
   Genes: NME1 or NME2

79. MAR08468, EC 2.7.4.14
   CDP + UDP ⇌ CMP + UTP  (nucleus)
   Genes: CMPK1

80. MAR08472, EC 2.7.4.14
   CDP + dCDP ⇌ CMP + dCTP  (nucleus)
   Genes: CMPK1

81. MAR07874, EC 2.7.4.14
   dGDP + UDP ⇌ dGTP + UMP  (nucleus)
   Genes: CMPK1

82. ATP:dGDP phosphotransferase (MAR07888), EC 2.7.4.6
   ADP + dGTP ⇌ ATP + dGDP  (nucleus)
   Genes: NME1 or NME2

83. ATP:UMP phosphotransferase (MAR07876), EC 2.7.4.14
   ADP + UDP ⇌ ATP + UMP  (nucleus)
   Genes: CMPK1

84. ATP:CMP phosphotransferase (MAR08458), EC 2.7.4.14
   ADP + CDP ⇌ ATP + CMP  (nucleus)
   Genes: CMPK1

85. MAR08464, EC 2.7.4.14
   CDP + GDP ⇌ CMP + GTP  (nucleus)
   Genes: CMPK1

86. ATP:UMP phosphotransferase (MAR07875), EC 2.7.4.14
   ADP + UDP ⇌ ATP + UMP  (mitochondria)
   Genes: CMPK2

87. uridine 5'-monophosphate phosphohydrolase (MAR07717)
   H2O + UMP → Pi + uridine  (mitochondria)
   Genes: NT5C2 or NT5C1A or NT5C3A or NT5C or NT5E or NT5C3B or NT5C1B or NT5M

88. ATP:dIDP phosphotransferase (MAR07878), EC 2.7.4.6
   ADP + dITP ⇌ ATP + dIDP  (cytosol)
   Genes: NME3 or NME4 or NME7 or NME6 or NME1 or NME2

89. MAR07879, EC 3.6.1.19
   dITP + H2O → dIMP + H+ + PPi  (cytosol)
   Genes: ITPA

90. MAR07880, EC 3.1.3.-
   dIMP + H2O → deoxyinosine + Pi  (cytosol)
   Genes: NT5C

91. ATP:dIDP phosphotransferase (MAR07881), EC 2.7.4.6
   ADP + dITP ⇌ ATP + dIDP  (nucleus)
   Genes: NME1 or NME2

92. ATP:GDP phosphotransferase (MAR07882), EC 2.7.4.6
   ADP + GTP ⇌ ATP + GDP  (nucleus)
   Genes: NME1 or NME2

93. ATP:UDP phosphotransferase (MAR07883), EC 2.7.4.6
   ADP + UTP ⇌ ATP + UDP  (mitochondria)
   Genes: NME3 or NME4 or NME7 or AK9 or NME6 or NME1 or NME2

94. ATP:dTDP phosphotransferase (MAR07886), EC 2.7.4.6
   ADP + dTTP ⇌ ATP + dTDP  (mitochondria)
   Genes: NME3 or NME4 or NME7 or AK9 or NME6 or NME1 or NME2

95. ATP:dTDP phosphotransferase (MAR07887), EC 2.7.4.6
   ADP + dTTP ⇌ ATP + dTDP  (nucleus)
   Genes: NME1 or NME2

96. ATP:dUDP phosphotransferase (MAR07889), EC 2.7.4.6
   ADP + dUTP ⇌ ATP + dUDP  (nucleus)
   Genes: NME1 or NME2

97. ATP:dCDP phosphotransferase (MAR07890), EC 2.7.4.6
   ADP + dCTP ⇌ ATP + dCDP  (mitochondria)
   Genes: NME3 or NME4 or NME7 or AK9 or NME6 or NME1 or NME2

98. ATP:IDP phosphotransferase (MAR07893), EC 2.7.4.6
   ADP + ITP ⇌ ATP + IDP  (nucleus)
   Genes: NME1 or NME2

99. ATP:dIDP phosphotransferase (MAR07894), EC 2.7.4.6
   ADP + dITP ⇌ ATP + dIDP  (mitochondria)
   Genes: NME3 or NME4 or NME7 or AK9 or NME6 or NME1 or NME2

100. ATP:IDP phosphotransferase (MAR07895), EC 2.7.4.6
   ADP + ITP ⇌ ATP + IDP  (mitochondria)
   Genes: NME3 or NME4 or NME7 or AK9 or NME6 or NME1 or NME2

101. Guanosine 3',5'-cyclic phosphate 5'-nucleotidohydrolase (MAR08083), EC 3.1.4.35
   cGMP + H2O → GMP + H+  (nucleus)
   Genes: PDE4A or PDE8A or PDE6C or PDE4C or PDE10A or PDE8B or PDE4D or PDE1A or PDE1B or PDE11A or PDE6A or PDE6B or PDE5A or PDE6H or PDE3B or PDE1C or PDE9A or PDE7B or PDE3A or PDE4B or PDE6G or PDE2A or PDE7A

102. Guanosine 3',5'-cyclic phosphate 5'-nucleotidohydrolase (MAR08085), EC 3.1.4.17
   cGMP + H2O → GMP + H+  (Golgi apparatus)
   Genes: PDE4A or PDE8A or PDE6C or PDE4C or PDE10A or PDE8B or PDE4D or PDE1A or PDE1B or PDE11A or PDE6A or PDE6B or PDE5A or PDE6H or PDE3B or PDE1C or PDE9A or PDE7B or PDE3A or PDE4B or PDE6G or PDE2A or PDE7A

103. adenosine 3',5'-phosphate 5'-nucleotidohydrolase (MAR08087), EC 3.1.4.17
   cAMP + H2O → AMP + H+  (Golgi apparatus)
   Genes: PDE4A or PDE8A or PDE6C or PDE4C or PDE10A or PDE8B or PDE4D or PDE1A or PDE1B or PDE11A or PDE6A or PDE6B or PDE5A or PDE6H or PDE3B or PDE1C or PDE9A or PDE7B or PDE3A or PDE4B or PDE6G or PDE2A or PDE7A

104. ADP-glucose glucose-1-phosphohydrolase (MAR08443), EC 3.6.1.13
   ADP-glucose + H2O → AMP + glucose-1-phosphate + 2 H+  (cytosol)
   Genes: NUDT5 or ADPRM or NUDT9

105. ADPmannose sugarphosphohydrolase (MAR08444), EC 3.6.1.13
   ADP-mannose + H2O → AMP + 2 H+ + mannose-1-phosphate  (cytosol)
   Genes: NUDT5 or ADPRM or NUDT9

106. ATP:cytidine 5'-phosphotransferase (MAR08445)
   ATP + cytidine → ADP + CMP + H+  (mitochondria)
   Genes: UCK1 or UCK2 or UCKL1

107. Cytidine aminohydrolase (MAR08446), EC 3.5.4.5
   cytidine + H2O → NH3 + uridine  (nucleus)
   Genes: AICDA

108. deoxyadenosine aminohydrolase (MAR08473), EC 3.5.4.4
   deoxyadenosine + H2O → deoxyinosine + NH3  (extracellular)
   Genes: ADA

109. ATP diphosphohydrolase (phosphate-forming) (MAR08474), EC 3.6.1.5, 3.6.1.6, 3.6.1.42
   ATP + 2 H2O → AMP + 2 H+ + 2 Pi  (extracellular)
   Genes: ENTPD2 or ENTPD1 or ENTPD3 or CANT1 or ENTPD5 or ENTPD8 or ENTPD4 or ENTPD6

110. ATP:deoxycitidine 5'-phosphotransferase (MAR08477)
   ADP + dCMP + H+ ⇌ ATP + deoxycytidine  (mitochondria)
   Genes: DCK

111. NADPH:oxidized-thioredoxin oxidoreductase (MAR08482), EC 1.8.1.9
   H+ + NADPH + oxidized thioredoxin → NADP+ + thioredoxin  (mitochondria)
   Genes: TXNRD2
   Evidence: PMID 5553404, 5671058

112. dUTP nucleotidohydrolase (MAR08483), EC 3.6.1.23
   dUTP + H2O → dUMP + H+ + PPi  (nucleus)
   Genes: DUT

113. ATP:inosine 5'-phosphotransferase (MAR08484)
   ATP + inosine → ADP + H+ + IMP  (mitochondria)

114. UDP phosphohydrolase (MAR08485), EC 3.6.1.6
   H2O + UDP → H+ + Pi + UMP  (Golgi apparatus)
   Genes: CANT1 or ENTPD4 or ENTPD6

115. adenosine:phosphate alpha-D-ribosyltransferase (MAR08486), EC 2.4.2.1
   adenosine + Pi ⇌ adenine + ribose-1-phosphate  (cytosol)
   Genes: PNP

116. uridine 5'-monophosphate phosphohydrolase (MAR08487), EC 3.1.3.5
   H2O + UMP → Pi + uridine  (extracellular)
   Genes: NT5C3A or NT5E

117. XTP pyrophosphohydrolase (MAR08488), EC 3.6.1.19
   H2O + XTP → H+ + PPi + xanthosine-5-phosphate  (cytosol)
   Genes: ITPA

118. Inosine 5'-triphosphate pyrophosphohydrolase (MAR08489), EC 3.6.1.19
   H2O + ITP → H+ + IMP + PPi  (cytosol)
   Genes: ITPA

119. 2'-deoxycytidine 5'-monophosphate phosphohydrolase (MAR08493), EC 3.1.3.2
   dCMP + H2O → deoxycytidine + Pi  (lysosome)
   Genes: ACP2

120. 2'-deoxyadenosine 5'-monophosphate phosphohydrolase (MAR08494), EC 3.1.3.2
   dAMP + H2O → deoxyadenosine + Pi  (lysosome)
   Genes: ACP2

121. 2'-deoxyguanosine 5'-monophosphate phosphohydrolase (MAR08495), EC 3.1.3.2
   dGMP + H2O → deoxyguanosine + Pi  (lysosome)
   Genes: ACP2

122. ADPribose Diphosphatase, Mitochondrial (MAR00062), EC 3.6.1.13
   H2O + ADP-ribose → AMP + 2 H+ + ribose-5-phosphate  (mitochondria)
   Genes: NUDT9
   Evidence: PMID 12427752, 12948489, 15347676

123. ATP:dUMP phosphotransferase (MAR04640), EC 2.7.4.4, 2.7.4.9
   ATP + dUMP → ADP + dUDP  (mitochondria)
   Genes: DTYMK
   Evidence: PMID 13363863

124. ATP:deoxyuridine 5'-phosphotransferase (MAR06625), EC 2.7.1.21
   ATP + deoxyuridine → ADP + dUMP + H+  (mitochondria)
   Genes: TK2

125. 2'-deoxyuridine 5'-monophosphate phosphohydrolase (MAR06626), EC 3.1.3.-
   dUMP + H2O → deoxyuridine + Pi  (mitochondria)
   Genes: NT5C or NT5M